A KEGG organism pathway
Organism: Burkholderia mallei 23344 (Prokaryotes > Bacteria > Betaproteobacteria > Burkholderia)
Projected from a reference pathway through KEGG orthologs, so not all of it need apply to this organism.

## Genes
- DM55_516: 5-formyltetrahydrofolate cyclo-ligase [K01934; EC 6.3.3.2]
- DM55_1875: dihydrofolate reductase family protein [K00287; EC 1.5.1.3]
- DM55_2380: beta-eliminating lyase family protein [K00600; EC 2.1.2.1]
- glyA2 (DM55_4054): serine hydroxymethyltransferase 2 [K00600; EC 2.1.2.1]
- thyA (DM55_1881): thymidylate synthase [K00560; EC 2.1.1.45]
- metH (DM55_757): methionine synthase [K00548; EC 2.1.1.13]
- DM55_758: homocysteine S-methyltransferase family protein [K00548; EC 2.1.1.13]

This pathway is Folate transport and metabolism - Burkholderia mallei 23344.
KEGG pathway bmal04981
Class: Organismal Systems > Digestive system
